AGORA2 Enterococcus faecalis ERV81: Beta-alanine metabolism
Organism: Enterococcus faecalis ERV81
6 reactions and 11 genes.

- 4-Aminobutanal + H2O + NAD+ → 4-Aminobutanoate + 2 H+ + NADH in the cytosol. Aminobutyraldehyde Dehydrogenase (EC 1.2.1.-, 1.2.1.19, 1.2.1.3), encoded by (WP_002357511.1 or WP_002383875.1) or (WP_002382160.1 or HMPREF1341_RS14880).
- 4-Aminobutanal + H2O + NADP+ ⇌ 4-Aminobutanoate + 2 H+ + NADPH in the cytosol. 4-Aminobutyraldehyde:nad[c]+ oxidoreductase (EC 1.2.1.3), encoded by WP_002383875.1 or WP_002357511.1.
- L-aspartate + H+ → beta-alanine + CO2 in the cytosol. Aspartate 1-Decarboxylase (EC 4.1.1.11, 4.1.1.15), encoded by 1134798.3.1476.peg.
- beta-Alanopine + H2O + NAD+ ⇌ beta-alanine + H+ + NADH + Pyruvate in the cytosol. N-(D-1-carboxyethyl)-beta-alanine:NAD+ oxidoreductase(beta-alanine-forming), encoded by HMPREF1341_RS18410 or HMPREF1341_RS19690 or WP_002383908.1 or WP_002360302.1.
- H2O + N-Acetyl-beta-alanine ⇌ Acetate + beta-alanine in the cytosol. N-Acetyl-beta-alanine amidohydrolase, encoded by WP_002357814.1 or HMPREF1341_RS15575.
- beta-Aminopropion aldehyde + H2O + NAD+ → beta-alanine + 2 H+ + NADH in the cytosol. Beta-Aminopropion Aldehyde:NAD+ Oxidoreductase, encoded by WP_002383875.1 or WP_002357511.1.